One subsystem of ModelinRefCondition_4adcho_c (bgoli/cbmpy-dev), a genome-scale metabolic model of an organism or community that the file does not name: 67 reactions.
The model file names no subsystems; reactions are grouped by the subsystem or pathway that their identifiers have in BiGG, VMH, KEGG or MetaCyc, so a group may be only a fragment of its pathway.

reaction | equation | compartment | EC | gene rule | PMID
thiamine kinase | ATP + Thiamin => ADP + H+ + Thiamin monophosphate | cytosol | 2.7.1.89 | - | -
4-amino-4-deoxychorismate synthase | L-Glutamine + chorismate => L-Glutamate + 4-amino-4-deoxychorismate | cytosol | 2.6.1.85 | - | -
4-aminobenzoate synthase | 4-amino-4-deoxychorismate => H+ + Pyruvate + 4-Aminobenzoate | cytosol | 4.1.3.38 | - | -
1-deoxy-D-xylulose 5-phosphate synthase | H+ + Pyruvate + Glyceraldehyde 3-phosphate => CO2 + 1-deoxy-D-xylulose 5-phosphate | cytosol | 2.2.1.7 | - | -
thiazole phosphate synthesis | ATP + L-Cysteine + 1-deoxy-D-xylulose 5-phosphate + L-Tyrosine => H+ + CO2 + H2O + Diphosphate + AMP + L-Alanine + 4-Hydroxy-benzyl alcohol + 4-Methyl-5-(2-phosphoethyl)-thiazole | cytosol | - | - | -
thiamine-phosphate diphosphorylase | H+ + 4-Methyl-5-(2-phosphoethyl)-thiazole + 2-Methyl-4-amino-5-hydroxymethylpyrimidine diphosphate => Diphosphate + Thiamin monophosphate | cytosol | 2.5.1.3 | - | -
8-amino-7-oxononanoate synthase | H+ + L-Alanine + Pimeloyl-CoA <=> CO2 + Coenzyme A + 8-Amino-7-oxononanoate | cytosol | 2.3.1.47 | - | -
Pyridoxine 5'-phosphate synthase | Nicotinamide adenine dinucleotide + 1-deoxy-D-xylulose 5-phosphate + O-Phospho-4-hydroxy-L-threonine => H+ + Nicotinamide adenine dinucleotide - reduced + CO2 + 2 H2O + Phosphate + Pyridoxine 5'-phosphate | cytosol | - | - | -
1-deoxy-D-xylulose reductoisomerase | H+ + Nicotinamide adenine dinucleotide phosphate - reduced + 1-deoxy-D-xylulose 5-phosphate => Nicotinamide adenine dinucleotide phosphate + 2-C-methyl-D-erythritol 4-phosphate | cytosol | 1.1.1.267 | - | -
2-C-methyl-D-erythritol 4-phosphate cytidylyltransferase | H+ + CTP + 2-C-methyl-D-erythritol 4-phosphate => Diphosphate + 4-(cytidine 5'-diphospho)-2-C-methyl-D-erythritol | cytosol | 2.7.7.60 | - | -
4-(cytidine 5'-diphospho)-2-C-methyl-D-erythritol kinase | ATP + 4-(cytidine 5'-diphospho)-2-C-methyl-D-erythritol => ADP + H+ + 2-phospho-4-(cytidine 5'-diphospho)-2-C-methyl-D-erythritol | cytosol | 2.7.1.148 | - | -
2-C-methyl-D-erythritol 2,4-cyclodiphosphate synthase | 2-phospho-4-(cytidine 5'-diphospho)-2-C-methyl-D-erythritol => CMP + 2-C-methyl-D-erythritol 2,4-cyclodiphosphate | cytosol | 4.6.1.12 | - | -
Glutamyl-tRNA synthetase | ATP + L-Glutamate + tRNA (Glu) => Diphosphate + AMP + L-Glutamyl-tRNA(Glu) | cytosol | 6.1.1, 6.1.1.17, 6.1.1.24 | - | -
glutamyl-tRNA reductase | H+ + Nicotinamide adenine dinucleotide phosphate - reduced + L-Glutamyl-tRNA(Glu) => Nicotinamide adenine dinucleotide phosphate + L-Glutamate 1-semialdehyde + tRNA (Glu) | cytosol | 1.2.1.70 | - | -
gamma-glutamylcysteine synthetase | ATP + L-Glutamate + L-Cysteine => ADP + H+ + Phosphate + gamma-L-Glutamyl-L-cysteine | cytosol | 6.3.2.2 | - | -
glutathione synthetase | ATP + Glycine + gamma-L-Glutamyl-L-cysteine => ADP + H+ + Phosphate + Reduced glutathione | cytosol | 6.3.2.3 | - | -
dihydrofolate synthase | ATP + L-Glutamate + Dihydropteroate => ADP + H+ + Phosphate + 7,8-Dihydrofolate | cytosol | 6.3.2.12, 6.3.2.17 | - | -
dihydrofolate reductase | H+ + Nicotinamide adenine dinucleotide phosphate - reduced + 7,8-Dihydrofolate <=> Nicotinamide adenine dinucleotide phosphate + 5,6,7,8-Tetrahydrofolate | cytosol | 1.5.1.3 | - | -
aspartate 1-decarboxylase | H+ + L-Aspartate => CO2 + beta-Alanine | cytosol | 4.1.1.11, 4.1.1.15 | - | -
pantothenate synthase | ATP + beta-Alanine + (R)-Pantoate => H+ + Diphosphate + AMP + (R)-Pantothenate | cytosol | 6.3.2.1 | - | -
pantothenate kinase | ATP + (R)-Pantothenate => ADP + H+ + D-4'-Phosphopantothenate | cytosol | 2.7.1.33 | - | -
dephospho-CoA kinase | ATP + Dephospho-CoA => ADP + H+ + Coenzyme A | cytosol | 2.7.1.24 | - | -
isochorismate synthase | chorismate <=> Isochorismate | cytosol | 5.4.4.2 | - | -
2-succinyl-6-hydroxy-2,4-cyclohexadiene 1-carboxylate synthase | Isochorismate + Succinate semialdehyde-thiamin diphosphate anion => Pyruvate + Thiamine diphosphate + 2-Succinyl-6-hydroxy-2,4-cyclohexadiene-1-carboxylate | cytosol | - | - | -
O-succinylbenzoate-CoA synthase | 2-Succinyl-6-hydroxy-2,4-cyclohexadiene-1-carboxylate => H2O + o-Succinylbenzoate | cytosol | 4.2.1.113 | - | -
o-succinylbenzoate-CoA ligase | ATP + Coenzyme A + o-Succinylbenzoate => Diphosphate + AMP + O-Succinylbenzoyl-CoA | cytosol | 6.2.1.26 | - | -
naphthoate synthase | O-Succinylbenzoyl-CoA => Coenzyme A + 1,4-Dihydroxy-2-naphthoate | cytosol | 4.1.3.36 | - | -
2-oxoglutarate decarboxylase | H+ + 2-Oxoglutarate + Thiamine diphosphate => CO2 + Succinate semialdehyde-thiamin diphosphate anion | cytosol | 4.1.1.71 | - | -
nicotinamide-nucleotide adenylyltransferase | ATP + H+ + NMN => Nicotinamide adenine dinucleotide + Diphosphate | cytosol | 2.7.7.1, 2.7.7.18 | - | -
Biotin synthase | S-Adenosyl-L-methionine + Dethiobiotin + Sulfur => H+ + Biotin + 5'-Deoxyadenosine + L-Methionine | cytosol | 2.8.1.6 | - | -
isopentenyl-diphosphate D-isomerase | Isopentenyl diphosphate <=> Dimethylallyl diphosphate | cytosol | 5.3.3.2 | - | -
dimethylallyltranstransferase | Dimethylallyl diphosphate + Isopentenyl diphosphate => Diphosphate + Geranyl diphosphate | cytosol | 2.5.1.1 | - | -
geranyltranstransferase | Isopentenyl diphosphate + Geranyl diphosphate => Diphosphate + Farnesyl diphosphate | cytosol | 2.5.1.10 | - | -
Heme O synthase | H2O + Protoheme + Farnesyl diphosphate => Diphosphate + Heme O | cytosol | 2.5.1.- | - | -
Heme A synthase | H2O + Heme O => 4 H+ + Heme A | cytosol | 1.3 | - | -
Adenosyl cobinamide phosphate guanyltransferase | H+ + Adenosyl cobinamide phosphate + GTP => Adenosine-GDP-cobinamide + Diphosphate | cytosol | 2.7.7.62 | - | -
Adenosylcobalamin 5'-phosphate synthase | Adenosine-GDP-cobinamide + N1-(alpha-D-ribosyl)-5,6-dimethylbenzimidazole => H+ + Adenosylcobalamin + GMP | cytosol | 2.7.8.26 | - | -
NAD nucleosidase | Nicotinamide adenine dinucleotide + H2O => H+ + ADPribose + Nicotinamide | cytosol | 3.2.2.5, 3.2.2.6, 3.5.1.- | - | -
L-aspartate oxidase | O2 + L-Aspartate => H+ + Hydrogen peroxide + Iminoaspartate | cytosol | 1.4.3.16 | - | -
quinolinate synthase | Iminoaspartate + Dihydroxyacetone phosphate => 2 H2O + Phosphate + Quinolinate | cytosol | 2.5.1.72 | - | -
nicotinate-nucleotide diphosphorylase (carboxylating) | 2 H+ + 5-Phospho-alpha-D-ribose 1-diphosphate + Quinolinate => CO2 + Diphosphate + Nicotinate D-ribonucleotide | cytosol | 2.4.2.19 | - | -
5-amino-6-(5-phosphoribosylamino)uracil reductase | H+ + Nicotinamide adenine dinucleotide phosphate - reduced + 5-Amino-6-(5'-phosphoribosylamino)uracil => Nicotinamide adenine dinucleotide phosphate + 5-Amino-6-(5'-phosphoribitylamino)uracil | cytosol | 1.1.1.193 | - | -
pyrimidine phosphatase | H2O + 5-Amino-6-(5'-phosphoribitylamino)uracil => Phosphate + 4-(1-D-Ribitylamino)-5-aminouracil | cytosol | 3.1.3.-, 3.1.3.104 | - | -
riboflavin synthase | 3,4-dihydroxy-2-butanone 4-phosphate + 4-(1-D-Ribitylamino)-5-aminouracil => 2 H2O + Phosphate + 6,7-Dimethyl-8-(1-D-ribityl)lumazine | cytosol | 2.5.1.78, 2.5.1.9 | - | -
riboflavin synthase(b) | 2 6,7-Dimethyl-8-(1-D-ribityl)lumazine => Riboflavin + 4-(1-D-Ribitylamino)-5-aminouracil | cytosol | 2.5.1.9 | - | -
riboflavin kinase | ATP + Riboflavin => ADP + H+ + FMN | cytosol | 2.7.1.26 | - | -
FMN adenylyltransferase | ATP + H+ + FMN => Diphosphate + Flavin adenine dinucleotide oxidized | cytosol | 2.7.7.2 | - | -
3,4-Dihydroxy-2-butanone-4-phosphate synthase | D-Ribulose 5-phosphate => H+ + 3,4-dihydroxy-2-butanone 4-phosphate + Formate | cytosol | 4.1.99.12 | - | -
phosphopantothenoylcysteine decarboxylase | H+ + N-((R)-4-Phosphopantothenoyl)-L-cysteine => CO2 + Pantetheine 4'-phosphate | cytosol | 4.1.1.36 | - | -
3-methyl-2-oxobutanoate hydroxymethyltransferase | H2O + 3-Methyl-2-oxobutanoate + 5,10-Methylenetetrahydrofolate => 5,6,7,8-Tetrahydrofolate + 2-Dehydropantoate | cytosol | 2.1.2.11 | - | -
2-dehydropantoate 2-reductase | H+ + Nicotinamide adenine dinucleotide phosphate - reduced + 2-Dehydropantoate => Nicotinamide adenine dinucleotide phosphate + (R)-Pantoate | cytosol | 1.1.1.169 | - | -
porphobilinogen synthase | 2 5-Amino-4-oxopentanoate => H+ + 2 H2O + Porphobilinogen | cytosol | 4.2.1.24 | - | -
hydroxymethylbilane synthase | H2O + 4 Porphobilinogen => 4 Ammonium + Hydroxymethylbilane | cytosol | 2.5.1.61, 4.3.1.8 | - | -
uroporphyrinogen-III synthase | Hydroxymethylbilane => H2O + Uroporphyrinogen III | cytosol | 4.2.1.75 | - | -
uroporphyrinogen methyltransferase | 2 S-Adenosyl-L-methionine + Uroporphyrinogen III => H+ + 2 S-Adenosyl-L-homocysteine + dihydrosirohydrochlorin | cytosol | 2.1.1.107 | - | -
uroporphyrinogen decarboxylase (uroporphyrinogen III) | 4 H+ + Uroporphyrinogen III => 4 CO2 + Coproporphyrinogen III | cytosol | 4.1.1.37 | - | -
coproporphyrinogen oxidase (O2 required) | 2 H+ + O2 + Coproporphyrinogen III => 2 CO2 + 2 H2O + Protoporphyrinogen IX | cytosol | 1.3.3.3 | - | -
protoporphyrinogen oxidase (aerobic) | 1.5 O2 + Protoporphyrinogen IX => 3 H2O + Protoporphyrin | cytosol | 1.3.3.4 | - | -
Ferrochelatase | Fe2+ + Protoporphyrin => 2 H+ + Protoheme | cytosol | 4.99.1.1 | - | -
Oxygen Independent coproporphyrinogen-III oxidase | 2 S-Adenosyl-L-methionine + Coproporphyrinogen III => 2 CO2 + 2 5'-Deoxyadenosine + 2 L-Methionine + Protoporphyrinogen IX | cytosol | 1.3.98.3, 1.3.99.22 | - | -
pyridoxamine 5'-phosphate oxidase | O2 + H2O + Pyridoxamine 5'-phosphate => Ammonium + Hydrogen peroxide + Pyridoxal 5'-phosphate | cytosol | 1.4.3.5 | - | -
Octaprenyl-hydroxybenzoate decarboxylase | H+ + 3-Octaprenyl-4-hydroxybenzoate => CO2 + 2-Octaprenylphenol | cytosol | 4.1.1.98 | - | -
NAD kinase | ATP + Nicotinamide adenine dinucleotide => ADP + H+ + Nicotinamide adenine dinucleotide phosphate | cytosol | 2.7.1.23 | - | -
adenosylcobyric acid synthase (glutamine-hydrolysing) | 4 ATP + 4 H2O + Adenosyl cobyrinate diamide + 4 L-Glutamine => 4 ADP + 4 H+ + 4 Phosphate + 4 L-Glutamate + Adenosyl cobyrinate hexaamide, Adenosylcobyric acid | cytosol | 6.3.5.10 | - | -
GTP cyclohydrolase I | H2O + GTP => H+ + Formate + 2-Amino-4-hydroxy-6-(erythro-1,2,3-trihydroxypropyl)dihydropteridine triphosphate | cytosol | 3.5.4.16 | - | -
Dihydroneopterin triphosphate pyrophosphatase | H2O + 2-Amino-4-hydroxy-6-(erythro-1,2,3-trihydroxypropyl)dihydropteridine triphosphate => H+ + Diphosphate + Dihydroneopterin monophosphate | cytosol | 3.6.1.67 | - | -
Dihydroneopterin monophosphate dephosphorylase | H2O + Dihydroneopterin monophosphate => Phosphate + Dihydroneopterin | cytosol | 3.6.1, 3.6.1.- | - | -

Subsystem: Cofactor and Prosthetic Group Biosynthesis